2026092.4 (emmamglass/bacterialvaginosis_interactions): Streptomycin biosynthesis
Organism: Bifidobacteriaceae bacterium GH005
3 reactions and 3 genes.
The model file names no subsystems; reactions are grouped by the subsystem or pathway that their identifiers have in BiGG, VMH, KEGG or MetaCyc, so a group may be only a fragment of its pathway.
Identifiers like gva:HMPREF0424_1177 are KEGG genes, often of other species, which seem to stand in for this genome's matching genes.

1. Dtdp-Glucose 4,6-Dehydratase, EC 4.2.1.46
   dTDPglucose => dTDP-4-oxo-6-deoxy-D-glucose + H2O  (cytosol)
   Genes: gva:HMPREF0424_1177

2. 1D-myo-inositol-3-phosphate lyase (isomerizing), EC 5.5.1.4
   6-O-phosphonato-alpha-D-glucopyranose => Inositol 3-phosphate  (cytosol)
   Genes: gva:HMPREF0424_1276

3. Myo-Inositol-1(Or 4)-Monophosphatase, EC 3.1.3.25
   Inositol 3-phosphate + H2O => Phosphate + L-Inositol  (cytosol)
   Genes: gva:HMPREF0424_0896